C_saccharolyticum (behzadk/ParaGEM): genome-scale metabolic model of an organism or community that the file does not name
File C_saccharolyticum.xml in the GitHub repository behzadk/ParaGEM.

The model has 1509 reactions, 1083 metabolites and 848 genes. Metabolites by compartment: cytosol 758, extracellular space 171, periplasm 154.
The model file names no subsystems; reactions are grouped by the subsystem or pathway that their identifiers have in BiGG, VMH, KEGG or MetaCyc, so a group may be only a fragment of its pathway.

Subsystems (reactions, genes):
- Exchange and demand reactions: 173, 0
- Cofactor and Prosthetic Group Biosynthesis: 109, 82
- Transport, Inner Membrane: 105, 85
- Cell Envelope Biosynthesis: 104, 45
- Transport: 98, 168
- Glycerophospholipid metabolism: 97, 12
- Alternate Carbon Metabolism: 97, 102
- Nucleotide Salvage Pathway: 96, 69
- Transport, Outer Membrane Porin: 69, 2
- Membrane Lipid Metabolism: 32, 10
- Transport, extracellular: 30, 23
- Arginine and proline metabolism: 27, 21
- Inorganic Ion Transport and Metabolism: 27, 21
- Purine and Pyrimidine Biosynthesis: 23, 23
- Tyrosine, Tryptophan, and Phenylalanine Metabolism: 23, 25
- Glycolysis / Gluconeogenesis: 21, 38
- Reactions with no subsystem: 20, 17
- Methionine Metabolism: 19, 15
- Valine, leucine, and isoleucine metabolism: 18, 12
- Murein Recycling: 14, 16
- Lipopolysaccharide Biosynthesis / Recycling: 14, 0
- Amino acids and related molecules: 13, 10
- Pentose phosphate pathway: 12, 14
- Folate Metabolism: 12, 13
- Threonine and Lysine Metabolism: 11, 17
- Histidine metabolism: 11, 14
- Cysteine Metabolism: 10, 11
- Carbohydrates and related molecules: 10, 6
- Pyruvate metabolism: 9, 13
- Citric Acid Cycle: 9, 8
- Energy Metabolism: 9, 13
- Murein Biosynthesis: 8, 7
- Transport, Outer Membrane: 8, 2
- Alanine and Aspartate Metabolism: 7, 8
- Glycine and Serine Metabolism: 7, 12
- Butanoate metabolism: 6, 4
- Amino Acid Metabolism: 6, 5
- Lipids: 5, 1
- Nitrogen metabolism: 5, 3
- Oxidative Phosphorylation: 5, 4
- Starch and sucrose metabolism: 5, 6
- Pyrimidine metabolism: 5, 5
- Vitamins and Cofactor Biosynthesis: 5, 3
- Anaplerotic Reactions: 5, 4
- NAD Metabolism: 5, 5
- Methylglyoxal Metabolism: 4, 6
- Central Metabolism: 4, 2
- Fatty Acid Degradation: 3, 3
- Lysine biosynthesis: 3, 3
- Nucleotide Metabolism: 3, 3
- TCA cycle: 3, 2
- Glycerolipid metabolism: 3, 4
- Sulfur metabolism: 3, 1
- Fatty acid activation: 3, 1
- Fatty Acid Metabolism: 3, 0
- Fructose and mannose metabolism: 3, 4
- Glutamate metabolism: 3, 5
- Glycine, serine, alanine, and threonine metabolism: 3, 3
- Mannan Metabolism: 3, 1
- PHAs Metabolism: 2, 0
- Nucleotides and nucleic acids: 2, 2
- Purine metabolism: 2, 1
- ATP-driven transport: 2, 8
- Alternate Carbon and Nitrogen source, Amines and Polyamines Metabolism: 2, 1
- Glycine, serine and threonine metabolism: 2, 5
- Folate biosynthesis: 2, 0
- Pyrimidine catabolism: 2, 2
- Riboflavin metabolism: 2, 2
- Polyprenyl Metabolism: 2, 1
- Galactose metabolism: 2, 2
- Glyoxylate and dicarboxylate metabolism: 2, 1
- Propanoate metabolism: 2, 2
- Membrane bioenergetics: 2, 1
- Biomass and maintenance functions: 2, 3
- Respiration: 2, 2
- Urea cycle and metabolism of amino groups: 1, 1
- Nucleotides: 1, 1
- Thiamine metabolism: 1, 1
- Coenzymes and prosthetic groups: 1, 0
- Stickland Reaction: 1, 1
- Starch metabolism: 1, 1
- beta-Alanine metabolism: 1, 0
- Cellulose Metabolism: 1, 1
- Other Amino Acid Metabolism: 1, 1
- Valine, leucine and isoleucine degradation: 1, 0
- One carbon pool by folate: 1, 3
- Glyoxylate Metabolism: 1, 1
- Glycogen Metabolism: 1, 1
- Nitrite metabolism: 1, 2
- Tyrosine metabolism: 1, 1
- Photosynthesis: 1, 1
- 1 2 Propanediol Catabolism: 1, 2
- Inositol Metabolism: 1, 1
- Nicotinate and nicotinamide metabolism: 1, 1
- Other: 1, 0
- Nitrate Reduction Pathway: 1, 0
- Pyridoxine Metabolism: 1, 0
- Raffinose Metabolism: 1, 1
- Alternate Carbon source: 1, 1
- Cofactor Metabolism: 1, 0
- SUCC transport: 1, 1
- Lipopolysaccharide biosynthesis: 1, 1
- Tryptophan metabolism: 1, 2
- Aminosugar metabolism: 1, 1

Biomass reaction Biomass reaction: 0.00022315 10-Formyltetrahydrofolate [cytosol] + 0.514035 L-Alanine [cytosol] + 0.00022315 S-Adenosyl-L-methionine [cytosol] + 0.295991 L-Arginine [cytosol] + 0.241217 L-Asparagine [cytosol] + 0.241217 L-Aspartate [cytosol] + 54.1613 ATP [cytosol] + 0.00520851 Calcium [cytosol] + 0.00520851 Chloride [cytosol] + 0.000576388 Coenzyme A [cytosol] + 0.000100067 Co2+ [cytosol] + 0.133598 CTP [cytosol] + 0.000709478 Cu2+ [cytosol] + 0.0916417 L-Cysteine [cytosol] + 0.0261836 DATP [cytosol] + 0.0270352 DCTP [cytosol] + 0.0270352 DGTP [cytosol] + 0.0261836 DTTP [cytosol] + 0.00022315 Flavin adenine dinucleotide oxidized [cytosol] + 0.00671952 Fe2+ [cytosol] + 0.00781326 Fe3+ [cytosol] + 0.263337 L-Glutamine [cytosol] + 0.263337 L-Glutamate [cytosol] + 0.613051 Glycine [cytosol] + 0.215241 GTP [cytosol] + 48.6343 H2O [cytosol] + 0.0948018 L-Histidine [cytosol] + 0.290725 L-Isoleucine [cytosol] + 0.195325 Potassium [cytosol] + 0.0194691 KDO(2)-lipid IV(A) [periplasm] + 0.450835 L-Leucine [cytosol] + 0.343392 L-Lysine [cytosol] + 0.15379 L-Methionine [cytosol] + 0.00868085 Magnesium [cytosol] + 0.00022315 5,10-Methylenetetrahydrofolate [cytosol] + 0.000691466 Mn2+ [cytosol] + 0.000100067 Menaquinol 8 [cytosol] + 0.0139034 Two disacharide linked murein units, pentapeptide crosslinked tetrapeptide (A2pm->D-ala) (middle of chain) [periplasm] + 0.00183223 Nicotinamide adenine dinucleotide [cytosol] + 0.000447301 Nicotinamide adenine dinucleotide phosphate [cytosol] + 0.01788 Phosphatidylethanolamine (dihexadecanoyl, n-C16:0) [cytosol] + 0.045977 Phosphatidylethanolamine (dihexadecanoyl, n-C16:0) [periplasm] + 0.0541905 Phosphatidylethanolamine (dihexadec-9enoyl, n-C16:1) [cytosol] + 0.0210742 Phosphatidylethanolamine (dihexadec-9enoyl, n-C16:1) [periplasm] + 0.18539 L-Phenylalanine [cytosol] + 0.00022315 Protoheme [cytosol] + 0.221204 L-Proline [cytosol] + 0.00022315 Pyridoxal 5'-phosphate [cytosol] + 0.00022315 Riboflavin [cytosol] + 0.215937 L-Serine [cytosol] + 0.00022315 Siroheme [cytosol] + 0.00434092 Sulfate [cytosol] + 0.00022315 5,6,7,8-Tetrahydrofolate [cytosol] + 0.00022315 Thiamine diphosphate [cytosol] + 0.253858 L-Threonine [cytosol] + 0.0568813 L-Tryptophan [cytosol] + 0.137989 L-Tyrosine [cytosol] + 0.144201 UTP [cytosol] + 0.423447 L-Valine [cytosol] + 0.00034123 Zinc [cytosol] => 53.9864 ADP [cytosol] + 53.9864 H+ [cytosol] + 53.982 Phosphate [cytosol] + 0.774424 Diphosphate [cytosol]